One subsystem of AGORA2 Escherichia coli 2735000, a genome-scale metabolic model of Escherichia coli 2735000, version 2.01: 6 reactions and 7 genes.

reaction | equation | compartment | EC | gene rule | PMID
4 hydroxybenzoate carboxy lyase phenol forming | 4-hydroxybenzoate + H+ <-> CO2 + Phenol | cytosol | - | EC2735000_RS23515 | -
4-Nitrophenyl phosphate phosphohydrolase | 4-nitrophenyl phosphate(2-) + H2O -> H+ + phosphate + 4-Hydroxynitrobenzene, p-Nitrophenol | cytosol | 3.1.3.1, 3.1.3.2, 3.1.3.41 | (WP_001765697.1 or EC2735000_RS01855) or WP_000114234.1 | -
ATP:anthranilate N-adenylyltransferase | anthranilate + ATP <-> N-Adenylylanthranilate + Diphosphate | cytosol | - | EC2735000_RS00825 | -
4-aminobenzoate,NADPH:oxygen oxidoreductase (1-hydroxylating, decarboxylating) | 4-Aminobenzoate + 2 H+ + NADPH + O2 -> 4-Aminophenol + CO2 + H2O + NADP+ | cytosol | - | EC2735000_RS24360 | -
4-aminobenzoate,NADH:oxygen oxidoreductase (1-hydroxylating, decarboxylating) | 4-Aminobenzoate + 2 H+ + NADH + O2 -> 4-Aminophenol + CO2 + H2O + NAD+ | cytosol | - | EC2735000_RS24360 | -
Acylamide aminohydrolase | Benzamide + H2O -> benzoate + Ammonium | cytosol | 3.5.1.4 | EC2735000_RS01160 | -

Genes: EC2735000_RS23515, WP_001765697.1, EC2735000_RS01855, WP_000114234.1, EC2735000_RS00825, EC2735000_RS24360, EC2735000_RS01160

Subsystem: Aminobenzoate degradation